KBase model GCF_000237065.1: Reactions with no subsystem (part 2 of 2)
Organism: Pseudomonas ogarae
231 reactions and 261 genes.

- NADPH + H+ + 6-methyl-3-oxo-octanoyl-ACP ⇌ NADP + 6-methyl-3-hydroxy-octanoyl-ACP in the cytosol. 6-methyl-3-oxo-octanoyl-ACP:NADP+ oxidoreductase (EC 1.1.1.0), encoded by PSF113_RS42990 and PSF113_RS47505 and PSF113_RS34480 and PSF113_RS34460 and PSF113_RS53535 and PSF113_RS34510 and PSF113_RS47990 and PSF113_RS47545 and PSF113_RS47630 and PSF113_RS51480 and PSF113_RS47470 and PSF113_RS33710 and PSF113_RS41840 and PSF113_RS49350 and PSF113_RS47530.
- 6-methyl-3-hydroxy-octanoyl-ACP → H2O + 6-methyl-trans-oct-2-enoyl-ACP in the cytosol. 6-methyl-3-hydroxy-octanoyl-ACP hydro-lyase (EC 4.2.1.0), no gene assigned.
- NADH + H+ + 6-methyl-trans-oct-2-enoyl-ACP → NAD + 6-methyl-octanoyl-ACP in the cytosol. 6-methyl-trans-oct-2-enoyl-ACP:NAD+ oxidoreductase (A-specific) (EC 1.3.1.0), encoded by PSF113_RS48770 and PSF113_RS47570.
- Malonyl-acyl-carrierprotein- + 6-methyl-octanoyl-ACP → CO2 + ACP + 8-methyl-3-oxo-decanoyl-ACP in the cytosol. 6-methyl-octanoyl-ACP:malonyl-[acyl-carrier-protein] C-acyltransferase (decarboxylating) (EC 2.3.1.0), encoded by PSF113_RS38190 and PSF113_RS51470 and PSF113_RS44220 and PSF113_RS37780.
- NADPH + H+ + 8-methyl-3-oxo-decanoyl-ACP ⇌ NADP + 8-methyl-3-hydroxy-decanoyl-ACP in the cytosol. 8-methyl-3-oxo-decanoyl-ACP:NADP+ oxidoreductase (EC 1.1.1.0), encoded by PSF113_RS47505 and PSF113_RS42990 and PSF113_RS34480 and PSF113_RS34460 and PSF113_RS53535 and PSF113_RS34510 and PSF113_RS47990 and PSF113_RS47545 and PSF113_RS47630 and PSF113_RS51480 and PSF113_RS47470 and PSF113_RS33710 and PSF113_RS41840 and PSF113_RS49350 and PSF113_RS47530.
- 8-methyl-3-hydroxy-decanoyl-ACP → H2O + 8-methyl-trans-dec-2-enoyl-ACP in the cytosol. 8-methyl-3-hydroxy-decanoyl-ACP hydro-lyase (EC 4.2.1.0), no gene assigned.
- NADH + H+ + 8-methyl-trans-dec-2-enoyl-ACP → NAD + 8-methyl-decanoyl-ACP in the cytosol. 8-methyl-trans-dec-2-enoyl-ACP:NAD+ oxidoreductase (A-specific) (EC 1.3.1.0), encoded by PSF113_RS48770 and PSF113_RS47570.
- Malonyl-acyl-carrierprotein- + 8-methyl-decanoyl-ACP → CO2 + ACP + 10-methyl-3-oxo-dodecanoyl-ACP in the cytosol. 8-methyl-decanoyl-ACP:malonyl-[acyl-carrier-protein] C-acyltransferase (decarboxylating) (EC 2.3.1.0), encoded by PSF113_RS38190 and PSF113_RS51470 and PSF113_RS44220 and PSF113_RS37780.
- NADPH + H+ + 10-methyl-3-oxo-dodecanoyl-ACP ⇌ NADP + 10-methyl-3-hydroxy-dodecanoyl-ACP in the cytosol. 10-methyl-3-oxo-dodecanoyl-ACP:NADP+ oxidoreductase (EC 1.1.1.0), encoded by PSF113_RS42990 and PSF113_RS47505 and PSF113_RS34480 and PSF113_RS34460 and PSF113_RS53535 and PSF113_RS34510 and PSF113_RS47990 and PSF113_RS47630 and PSF113_RS47545 and PSF113_RS51480 and PSF113_RS49350 and PSF113_RS47470 and PSF113_RS33710 and PSF113_RS41840 and PSF113_RS47530.
- 10-methyl-3-hydroxy-dodecanoyl-ACP → H2O + 10-methyl-trans-dodec-2-enoyl-ACP in the cytosol. 10-methyl-3-hydroxy-dodecanoyl-ACP hydro-lyase (EC 4.2.1.0), no gene assigned.
- NADH + H+ + 10-methyl-trans-dodec-2-enoyl-ACP → NAD + 10-methyl-dodecanoyl-ACP in the cytosol. 10-methyl-trans-dodec-2-enoyl-ACP:NAD+ oxidoreductase (A-specific) (EC 1.3.1.0), encoded by PSF113_RS48770 and PSF113_RS47570.
- Malonyl-acyl-carrierprotein- + 10-methyl-dodecanoyl-ACP → CO2 + ACP + 12-methyl-3-oxo-tetra-decanoyl-ACP in the cytosol. 10-methyl-dodecanoyl-ACP:malonyl-[acyl-carrier-protein] C-acyltransferase (decarboxylating) (EC 2.3.1.0), encoded by PSF113_RS38190 and PSF113_RS51470 and PSF113_RS44220 and PSF113_RS37780.
- NADPH + H+ + 12-methyl-3-oxo-tetra-decanoyl-ACP ⇌ NADP + 12-methyl-3-hydroxy-tetra-decanoyl-ACP in the cytosol. 12-methyl-3-oxo-tetra-decanoyl-ACP:NADP+ oxidoreductase (EC 1.1.1.0), encoded by PSF113_RS42990 and PSF113_RS47505 and PSF113_RS34480 and PSF113_RS34460 and PSF113_RS53535 and PSF113_RS34510 and PSF113_RS47990 and PSF113_RS47630 and PSF113_RS47545 and PSF113_RS51480 and PSF113_RS47470 and PSF113_RS33710 and PSF113_RS41840 and PSF113_RS49350 and PSF113_RS47530.
- 12-methyl-3-hydroxy-tetra-decanoyl-ACP → H2O + 12-methyl-trans-tetra-dec-2-enoyl-ACP in the cytosol. 12-methyl-3-hydroxy-tetra-decanoyl-ACP hydro-lyase (EC 4.2.1.0), no gene assigned.
- NADH + H+ + 12-methyl-trans-tetra-dec-2-enoyl-ACP → NAD + 12-methyl-tetra-decanoyl-ACP in the cytosol. 12-methyl-trans-tetra-dec-2-enoyl-ACP:NAD+ oxidoreductase (A-specific) (EC 1.3.1.0), encoded by PSF113_RS48770 and PSF113_RS47570.
- Malonyl-acyl-carrierprotein- + 12-methyl-tetra-decanoyl-ACP → CO2 + ACP + 14-methyl-3-oxo-hexa-decanoyl-ACP in the cytosol. 12-methyl-tetra-decanoyl-ACP:malonyl-[acyl-carrier-protein] C-acyltransferase (decarboxylating) (EC 2.3.1.0), encoded by PSF113_RS38190 and PSF113_RS51470 and PSF113_RS44220 and PSF113_RS37780.
- NADPH + H+ + 14-methyl-3-oxo-hexa-decanoyl-ACP ⇌ NADP + 14-methyl-3-hydroxy-hexa-decanoyl-ACP in the cytosol. 14-methyl-3-oxo-hexa-decanoyl-ACP:NADP+ oxidoreductase (EC 1.1.1.0), encoded by PSF113_RS47505 and PSF113_RS42990 and PSF113_RS34480 and PSF113_RS34460 and PSF113_RS53535 and PSF113_RS34510 and PSF113_RS47990 and PSF113_RS47545 and PSF113_RS47630 and PSF113_RS51480 and PSF113_RS49350 and PSF113_RS47470 and PSF113_RS33710 and PSF113_RS41840 and PSF113_RS47530.
- 14-methyl-3-hydroxy-hexa-decanoyl-ACP → H2O + 14-methyl-trans-hexa-dec-2-enoyl-ACP in the cytosol. 14-methyl-3-hydroxy-hexa-decanoyl-ACP hydro-lyase (EC 4.2.1.0), no gene assigned.
- NADH + H+ + 14-methyl-trans-hexa-dec-2-enoyl-ACP → NAD + 14-methyl-hexa-decanoyl-ACP in the cytosol. 14-methyl-trans-hexa-dec-2-enoyl-ACP:NAD+ oxidoreductase (A-specific) (EC 1.3.1.0), encoded by PSF113_RS48770 and PSF113_RS47570.
- 24 UDP-N-acetylglucosamine + Anteisoheptadecanoyllipoteichoic acid (n=24), linked, unsubstituted ⇌ 24 UDP + Anteisoheptadecanoyllipoteichoic acid (n=24), linked, N-acetyl-D-glucosamine in the cytosol. anteisoheptadecanoyl-lipoteichoic acid synthesis (n=24), linked, N-acetylglucosamine substituted (EC 2.7.8.-), encoded by PSF113_RS38725.
- Citrate ⇌ Isocitrate in the cytosol. citrate hydroxymutase (EC 4.2.1.3), encoded by PSF113_RS50680 and PSF113_RS42665.
- NAD + (S,S)-2,3-Butanediol ⇌ NADH + H+ + (S)-Acetoin in the cytosol. (S,S)-Butane-2,3-diol:NAD+ oxidoreductase, encoded by PSF113_RS49260.
- → DNA replication in the cytosol. DNA replication, encoded by PSF113_RS50610 and PSF113_RS33050 and PSF113_RS60110 and PSF113_RS30250 and PSF113_RS50830 and PSF113_RS57665 and PSF113_RS38615 and PSF113_RS50840 and PSF113_RS30240 and PSF113_RS36145 and PSF113_RS33035 and PSF113_RS32415 and PSF113_RS53410 and PSF113_RS51450 and PSF113_RS56540 and PSF113_RS53415 and PSF113_RS57140 and PSF113_RS50795 and PSF113_RS58275 and PSF113_RS30235.
- H2O + gly-asp-L ⇌ Glycine + L-Aspartate in the cytosol. aminopeptidase (EC 3.4.13.18), encoded by PSF113_RS36065 or PSF113_RS54395 or PSF113_RS48880.
- H2O + Gly-Phe ⇌ Glycine + L-Phenylalanine in the cytosol. Gly-Phe aminopeptidase (EC 3.4.11.2), encoded by PSF113_RS36065 or PSF113_RS54395 or PSF113_RS48880.
- H2O + L-alanylglycine ⇌ Glycine + L-Alanine in the cytosol. aminopeptidase (EC 3.4.13.18), encoded by PSF113_RS36065 or PSF113_RS54395 or PSF113_RS48880.
- H2O + Gly-Tyr ⇌ Glycine + L-Tyrosine in the cytosol. Gly-Try aminopeptidase (EC 3.4.11.2), encoded by PSF113_RS36065 or PSF113_RS54395 or PSF113_RS48880.
- H2O + Gly-Gln ⇌ Glycine + L-Glutamine in the cytosol. aminopeptidase (EC 3.4.13.18), encoded by PSF113_RS36065 or PSF113_RS54395 or PSF113_RS48880.
- H2O + Gly-Cys ⇌ Glycine + L-Cysteine in the cytosol. Gly-Cys aminopeptidase (EC 3.4.11.2), encoded by PSF113_RS36065 or PSF113_RS54395 or PSF113_RS48880.
- H2O + gly-glu-L ⇌ L-Glutamate + Glycine in the cytosol. methionyl aminopeptidase, encoded by PSF113_RS36065 or PSF113_RS54395 or PSF113_RS48880.
- ATP + L-Glutamate + 10-Formyltetrahydrofolate → ADP + Phosphate + H+ + 10-Formyl-THF-L-glutamate in the cytosol. 10-Formyltetrahydrofolate:L-glutamate ligase (ADP-forming) (EC 6.3.2.12, 6.3.2.17), encoded by PSF113_RS40015.
- H2O + ala-L-glu-L ⇌ L-Glutamate + L-Alanine in the cytosol. methionyl aminopeptidase, encoded by PSF113_RS36065 or PSF113_RS54395 or PSF113_RS48880.
- 2-Oxoglutarate + 4-Hydroxy-L-glutamate ⇌ L-Glutamate + 4-Hydroxy-2-oxoglutarate in the cytosol. 4-Hydroxy-L-glutamate:2-oxoglutarate aminotransferase (EC 2.6.1.23), encoded by PSF113_RS51775 and PSF113_RS55055 and PSF113_RS38070 and PSF113_RS49340 and PSF113_RS52400 and PSF113_RS60030 and PSF113_RS51735 and PSF113_RS42180.
- L-Glutamate + H+ + L-3-Cyanoalanine → H2O + CO2 + gamma-Glutamyl-3-aminopropiononitrile in the cytosol. gamma-glutamyltranspeptidase family protein (EC 2.3.2.2), encoded by PSF113_RS55530 and PSF113_RS41485 and PSF113_RS43050.
- H2O + ala-L-Thr-L ⇌ L-Alanine + L-Threonine in the cytosol. methionyl aminopeptidase, encoded by PSF113_RS36065 or PSF113_RS54395 or PSF113_RS48880.
- H2O + Ala-Gln ⇌ L-Alanine + L-Glutamine in the cytosol. aminopeptidase (EC 3.4.13.18), encoded by PSF113_RS36065 or PSF113_RS54395 or PSF113_RS48880.
- H2O + ala-L-asp-L ⇌ L-Alanine + L-Aspartate in the cytosol. aminopeptidase (EC 3.4.13.18), encoded by PSF113_RS36065 or PSF113_RS54395 or PSF113_RS48880.
- H2O + Ala-His ⇌ L-Alanine + L-Histidine in the cytosol. aminopeptidase (EC 3.4.13.18), encoded by PSF113_RS36065 or PSF113_RS54395 or PSF113_RS48880.
- H2O + H+ + met-L-ala-L ⇌ L-Alanine + L-Methionine in the cytosol. methionyl aminopeptidase, encoded by PSF113_RS36065 or PSF113_RS54395 or PSF113_RS48880.
- H2O + Gly-Met ⇌ Glycine + L-Methionine in the cytosol. aminopeptidase (EC 3.4.13.18), encoded by PSF113_RS36065 or PSF113_RS54395 or PSF113_RS48880.
- H2O + Gly-Leu ⇌ Glycine + L-Leucine in the cytosol. Gly-Leu aminopeptidase (EC 3.4.11.2), encoded by PSF113_RS36065 or PSF113_RS54395 or PSF113_RS48880.
- H2O + gly-asn-L ⇌ Glycine + L-Asparagine in the cytosol. methionyl aminopeptidase, encoded by PSF113_RS36065 or PSF113_RS54395 or PSF113_RS48880.
- O2 + L-Phenylalanine + Tetrahydrobiopterin → L-Tyrosine + 4a-Hydroxytetrahydrobiopterin in the cytosol. L-phenylalanine,tetrahydrobiopterin:oxygen oxidoreductase(4-hydroxylating) (EC 1.14.16.1), encoded by PSF113_RS38080.
- 4a-Hydroxytetrahydrobiopterin ⇌ H2O + Dihydrobiopterin in the cytosol. 4a-hydroxytetrahydrobiopterin hydro-lyase (EC 4.2.1.96), encoded by PSF113_RS38075.
- NAD + TTP ⇌ NADP + H+ + dTDP in the cytosol. NAD kinase (dTTP) (EC 2.7.1.23), encoded by PSF113_RS48855.
- 24 UDP-N-acetylglucosamine + Palmitoyllipoteichoic acid (n=24), linked, unsubstituted ⇌ 24 UDP + Palmitoyllipoteichoic acid (n=24), linked, N-acetyl-D-glucosamine in the cytosol. palmitoyl-lipoteichoic acid synthesis (n=24), linked, N-acetylglucosamine substituted (EC 2.7.8.-), encoded by PSF113_RS38725.
- H2O + gly-pro-L → Glycine + L-Proline in the cytosol. methionyl aminopeptidase, encoded by PSF113_RS36065 or PSF113_RS54395 or PSF113_RS48880.
- O2 + 2 2-Methylbutyryl-CoA → 2 H2O + 2 Tiglyl-CoA in the cytosol. (S)-2-methylbutanoyl-CoA:oxygen 2,3-oxidoreductase (EC 1.3.99.2), encoded by (PSF113_RS47685 and PSF113_RS47695) or (PSF113_RS44825 and PSF113_RS51615 and PSF113_RS54825 and PSF113_RS44835).
- ATP + CoA + fa4 → PPi + AMP + fa4coa in the cytosol. FACOAL150(anteiso) (EC 6.2.1.3), encoded by PSF113_RS36915 and PSF113_RS52080 and PSF113_RS45715 and PSF113_RS39195 and PSF113_RS47635 and PSF113_RS45840 and PSF113_RS36920 and PSF113_RS46005.
- 24 UDP-N-acetylglucosamine + Anteisopentadecanoyllipoteichoic acid (n=24), linked, unsubstituted ⇌ 24 UDP + Anteisopentadecanoyllipoteichoic acid (n=24), linked, N-acetyl-D-glucosamine in the cytosol. anteisopentadecanoyl-lipoteichoic acid synthesis (n=24), linked, N-acetylglucosamine substituted (EC 2.7.8.-), encoded by PSF113_RS38725.
- ATP + H2CO3 + AIR → ADP + Phosphate + H+ + 5'-Phosphoribosyl-4-carboxy-5-aminoimidazole in the cytosol. NCAIR synthetase and NCAIR mutase, encoded by PSF113_RS30780 and PSF113_RS30785.
- O2 + FMNH2 + hexanesulfonate → H2O + FMN + H+ + Sulfite + hexanal in the cytosol. FMN-dependent monooxygenase (hexanesulfonate), encoded by PSF113_RS58985.
- NADH + H+ + 14-methyl-trans-pentadec-2-enoyl-ACP → NAD + 14-methyl-pentadecanoyl-ACP in the cytosol. 14-methyl-trans-pentadec-2-enoyl-ACP:NAD+ oxidoreductase (A-specific) (EC 1.3.1.0), encoded by PSF113_RS48770 and PSF113_RS47570.
- H2O + AIR ⇌ 0.5 O2 + Phosphate + H+ + Glycolaldehyde + Toxopyrimidine in the cytosol. 4-amino-5-hydroxymethyl-2-methylpyrimidine synthetase, encoded by PSF113_RS32990.
- Acetyl-CoA + Carboxybiotin-carboxyl-carrier protein → Malonyl-CoA + Holo-[carboxylase] in the cytosol. Acetyl-CoA:carbon-dioxide ligase (ADP-forming) (EC 6.4.1.2), encoded by PSF113_RS40010 and PSF113_RS36150.
- NADH + H+ + 10-methyl-trans-undec-2-enoyl-ACP → NAD + 10-methyl-undecanoyl-ACP in the cytosol. 10-methyl-trans-undec-2-enoyl-ACP:NAD+ oxidoreductase (A-specific) (EC 1.3.1.0), encoded by PSF113_RS48770 and PSF113_RS47570.
- Malonyl-acyl-carrierprotein- + 10-methyl-undecanoyl-ACP → CO2 + ACP + 12-methyl-3-oxo-tridecanoyl-ACP in the cytosol. 10-methyl-undecanoyl-ACP:malonyl-[acyl-carrier-protein] C-acyltransferase (decarboxylating) (EC 2.3.1.0), encoded by PSF113_RS38190 and PSF113_RS51470 and PSF113_RS44220 and PSF113_RS37780.
- NADPH + H+ + 12-methyl-3-oxo-tridecanoyl-ACP ⇌ NADP + 12-methyl-3-hydroxy-tridecanoyl-ACP in the cytosol. 12-methyl-3-oxo-tridecanoyl-ACP:NADP+ oxidoreductase (EC 1.1.1.0), encoded by PSF113_RS47505 and PSF113_RS42990 and PSF113_RS34480 and PSF113_RS34460 and PSF113_RS53535 and PSF113_RS34510 and PSF113_RS47990 and PSF113_RS47545 and PSF113_RS47630 and PSF113_RS51480 and PSF113_RS47470 and PSF113_RS33710 and PSF113_RS41840 and PSF113_RS49350 and PSF113_RS47530.
- NADH + H+ + 6-methyl-trans-hept-2-enoyl-ACP → NAD + 6-methyl-heptanoyl-ACP in the cytosol. 6-methyl-trans-hept-2-enoyl-ACP:NAD+ oxidoreductase (A-specific) (EC 1.3.1.0), encoded by PSF113_RS48770 and PSF113_RS47570.
- Malonyl-acyl-carrierprotein- + 6-methyl-heptanoyl-ACP → CO2 + ACP + 8-methyl-3-oxo-nonanoyl-ACP in the cytosol. 6-methyl-heptanoyl-ACP:malonyl-[acyl-carrier-protein] C-acyltransferase (decarboxylating) (EC 2.3.1.0), encoded by PSF113_RS38190 and PSF113_RS51470 and PSF113_RS44220 and PSF113_RS37780.
- NADPH + H+ + 8-methyl-3-oxo-nonanoyl-ACP ⇌ NADP + 8-methyl-3-hydroxy-nonanoyl-ACP in the cytosol. 8-methyl-3-oxo-nonanoyl-ACP:NADP+ oxidoreductase (EC 1.1.1.0), encoded by PSF113_RS47505 and PSF113_RS42990 and PSF113_RS34480 and PSF113_RS34460 and PSF113_RS53535 and PSF113_RS34510 and PSF113_RS47990 and PSF113_RS47545 and PSF113_RS47630 and PSF113_RS51480 and PSF113_RS49350 and PSF113_RS47470 and PSF113_RS33710 and PSF113_RS41840 and PSF113_RS47530.
- H+ + dATP + GMP ⇌ GDP + dADP in the cytosol. guanylate kinase (GMP:dATP), encoded by PSF113_RS59680.
- → RNA transcription in the cytosol. RNA transcription, encoded by PSF113_RS54370 and PSF113_RS57325 and PSF113_RS60450 and PSF113_RS35700 and PSF113_RS34710 and PSF113_RS38520 and PSF113_RS57170 and PSF113_RS57635 and PSF113_RS57670 and PSF113_RS57320.
- O2 + 4 H+ + 4 Cytochrome c2+ ⇌ 2 H2O + 4 Cytochrome c3+ in the cytosol. Ferrocytochrome-c:oxygen oxidoreductase (EC 1.7.2.1, 1.9.3.1), encoded by PSF113_RS30700 or (PSF113_RS50735 and PSF113_RS50715) or PSF113_RS30695 or (PSF113_RS50730 and PSF113_RS50710) or (PSF113_RS50725 and PSF113_RS50705) or (PSF113_RS50720 and PSF113_RS50700) or PSF113_RS30685.
- H2O + NAD + Aminoacetaldehyde → NADH + Glycine + 2 H+ in the cytosol. aldehyde dehydrogenase (aminoacetaldehyde, NAD), encoded by PSF113_RS43415 and PSF113_RS42955 and PSF113_RS58650 and PSF113_RS54125 and PSF113_RS43200 and PSF113_RS47870 and PSF113_RS43565 and PSF113_RS56680 and PSF113_RS41140 and PSF113_RS44355 and PSF113_RS42985 and PSF113_RS59600 and PSF113_RS56795 and PSF113_RS45460 and PSF113_RS44260.
- H2O + Ala-Leu → L-Alanine + L-Leucine in the cytosol. aminopeptidase (EC 3.4.13.18), encoded by PSF113_RS36065 or PSF113_RS54395 or PSF113_RS48880.
- ATP + CoA + fa12 → PPi + AMP + fa12coa in the cytosol. FACOAL170(anteiso) (EC 6.2.1.3), encoded by PSF113_RS36915 and PSF113_RS45715 and PSF113_RS52080 and PSF113_RS39195 and PSF113_RS47635 and PSF113_RS45840 and PSF113_RS36920 and PSF113_RS46005.
- O2 + 2-Octaprenyl-6-methoxyphenol → H2O + 2-Octaprenyl-6-methoxy-1,4-benzoquinone in the cytosol. 2-octaprenyl-6-methoxyphenol hydroxylase, encoded by PSF113_RS59130.
- → Protein biosynthesis in the cytosol. Protein biosynthesis, encoded by PSF113_RS33215 and PSF113_RS30280 and PSF113_RS57225 and PSF113_RS57280 and PSF113_RS39905 and PSF113_RS57250 and PSF113_RS53180 and PSF113_RS35860 and PSF113_RS56050 and PSF113_RS57205 and PSF113_RS35705 and PSF113_RS40585 and PSF113_RS33205 and PSF113_RS40570 and PSF113_RS34985 and PSF113_RS57240 and PSF113_RS36070 and PSF113_RS57220 and PSF113_RS57310 and PSF113_RS57340 and PSF113_RS34730 and PSF113_RS40590 and PSF113_RS54410 and PSF113_RS34975 and PSF113_RS54810 and PSF113_RS57275 and PSF113_RS56025 and PSF113_RS40595 and PSF113_RS56010 and PSF113_RS30285 and PSF113_RS36155 and PSF113_RS57180 and PSF113_RS57285 and PSF113_RS57230 and PSF113_RS57660 and PSF113_RS57425 and PSF113_RS51495 and PSF113_RS57195 and PSF113_RS32410 and PSF113_RS57215 and PSF113_RS57235 and PSF113_RS57330 and PSF113_RS59610 and PSF113_RS57175 and PSF113_RS40580 and PSF113_RS35525 and PSF113_RS57290 and PSF113_RS59615 and PSF113_RS32420 and PSF113_RS57165 and PSF113_RS57200 and PSF113_RS53545 and PSF113_RS57270 and PSF113_RS53875 and PSF113_RS49230 and PSF113_RS44900 and PSF113_RS56530 and PSF113_RS57260 and PSF113_RS57295 and PSF113_RS41420 and PSF113_RS57185 and PSF113_RS57255 and PSF113_RS54815 and PSF113_RS57315 and PSF113_RS57245 and PSF113_RS34980 and PSF113_RS57210 and PSF113_RS56055 and PSF113_RS57265 and PSF113_RS30605 and PSF113_RS40475 and PSF113_RS54840 and PSF113_RS33200 and PSF113_RS57335 and PSF113_RS35690 and PSF113_RS34425.
- H2O + Adenosine 3-5-bisphosphate → Phosphate + AMP in the cytosol. Adenosine 3',5'-bisphosphate 3'-phosphohydrolase (EC 3.1.3.7), encoded by PSF113_RS31775.
- O2 + FMNH2 + butanesulfonate → H2O + FMN + H+ + Sulfite + Butanal in the cytosol. FMNH2-dependent monooxygenase (butanesulfonate) (EC 1.14.14.5), encoded by PSF113_RS58985.
- NADH + H+ + (2E)-Decenoyl-CoA → NAD + Decanoyl-CoA in the cytosol. acyl-CoA dehydrogenase (decanoyl-CoA), encoded by PSF113_RS47685 and PSF113_RS47695.
- ALCTT ⇌ 2-Oxo-3-hydroxyisovalerate in the cytosol. 2-Acetolactate methylmutase (EC 5.4.99.3), encoded by PSF113_RS55645.
- hexadecanoyl-acp + Malonyl-acyl-carrierprotein- → CO2 + ACP + 3-Oxooctodecanoyl-ACP in the cytosol. 3-Oxooctodecanoyl-ACP:malonyl-[acyl-carrier-protein] C-acyltransferase (decarboxylating) (EC 2.3.1.0), encoded by PSF113_RS38190 and PSF113_RS51470 and PSF113_RS44220 and PSF113_RS37780.
- NADPH + H+ + 3-Oxooctodecanoyl-ACP ⇌ NADP + 3-Hydroxyoctodecanoyl-ACP in the cytosol. 3-Hydroxyoctodecanoyl-ACP:NADP+ oxidoreductase (EC 1.1.1.0), encoded by PSF113_RS42990 and PSF113_RS47505 and PSF113_RS34480 and PSF113_RS34460 and PSF113_RS53535 and PSF113_RS34510 and PSF113_RS47990 and PSF113_RS47545 and PSF113_RS47630 and PSF113_RS51480 and PSF113_RS47470 and PSF113_RS33710 and PSF113_RS41840 and PSF113_RS49350 and PSF113_RS47530.
- 24 UDP-N-acetylglucosamine + Isopentadecanoyllipoteichoic acid (n=24), linked, unsubstituted ⇌ 24 UDP + Isopentadecanoyllipoteichoic acid (n=24), linked, N-acetyl-D-glucosamine in the cytosol. isopentadecanoyl-lipoteichoic acid synthesis (n=24), linked, N-acetylglucosamine substituted (EC 2.7.8.-), encoded by PSF113_RS38725.
- H2O + 5-Hydroxyisourate → CO2 + H+ + (R)-Allantoin in the cytosol. rxn04132, no gene assigned.
- D-mannose-6-phosphate ⇌ D-fructose-6-phosphate in the cytosol. D-mannose-6-phosphate aldose-ketose-isomerase (EC 5.3.1.8), encoded by PSF113_RS60275 and PSF113_RS33330 and PSF113_RS54600 and PSF113_RS37600 and PSF113_RS52655.
- ATP + D-Fructose ⇌ ADP + H+ + D-fructose-6-phosphate in the cytosol. ATP:D-fructose 6-phosphotransferase (EC 2.7.1.1, 2.7.1.4), encoded by PSF113_RS44075.
- D-glucose-6-phosphate ⇌ D-fructose-6-phosphate in the cytosol. D-glucose-6-phosphate aldose-ketose-isomerase (EC 5.3.1.9), encoded by PSF113_RS55780.
- ATP + DKH ⇌ ADP + H+ + DKHP in the cytosol. ATP:5-dehydro-2-deoxy-D-gluconate 6-phosphotransferase, encoded by PSF113_RS42400 and PSF113_RS42410.
- 24 UDP-N-acetylglucosamine + Isoheptadecanoyllipoteichoic acid (n=24), linked, unsubstituted ⇌ 24 UDP + Isoheptadecanoyllipoteichoic acid (n=24), linked, N-acetyl-D-glucosamine in the cytosol. isoheptadecanoyl-lipoteichoic acid synthesis (n=24), linked, N-acetylglucosamine substituted (EC 2.7.8.-), encoded by PSF113_RS38725.
- ATP + CoA + fa1 → PPi + AMP + fa1coa in the cytosol. FACOAL140(ISO) (EC 6.2.1.3), encoded by PSF113_RS36915 and PSF113_RS52080 and PSF113_RS45715 and PSF113_RS39195 and PSF113_RS47635 and PSF113_RS45840 and PSF113_RS36920 and PSF113_RS46005.
- H2O + alpha-Methyl-D-glucoside ⇌ D-Glucose + Methanol in the cytosol. beta-glucosidase (methyl-alpha-D-glucoside) (EC 3.2.1.21), encoded by PSF113_RS54210.
- D-Glucose ⇌ D-Fructose in the cytosol. D-glucose aldose-ketose-isomerase (EC 5.3.1.5), encoded by PSF113_RS46495.
- H2O + beta-Methylglucoside ⇌ D-Glucose + Methanol in the cytosol. beta-glucosidase (EC 3.2.1.21), encoded by PSF113_RS54210.
- H+ + Malonate → CO2 + Acetate in the cytosol. malonate carboxy-lyase (biotin-independent/biotin-dependent) (EC 4.1.1.88, 4.1.1.89), encoded by PSF113_RS58425 and PSF113_RS58415 and PSF113_RS58405 and PSF113_RS58410.
- NADH + H+ + 4-methyl-trans-pent-2-enoyl-ACP → NAD + 4-methyl-pentanoyl-ACP in the cytosol. 4-methyl-trans-pent-2-enoyl-ACP:NAD+ oxidoreductase (A-specific) (EC 1.3.1.0), encoded by PSF113_RS48770 and PSF113_RS47570.
- Malonyl-acyl-carrierprotein- + 4-methyl-pentanoyl-ACP → CO2 + ACP + 6-methyl-3-oxo-heptanoyl-ACP in the cytosol. 4-methyl-pentanoyl-ACP:malonyl-[acyl-carrier-protein] C-acyltransferase (decarboxylating) (EC 2.3.1.0), encoded by PSF113_RS38190 and PSF113_RS51470 and PSF113_RS44220 and PSF113_RS37780.
- NADPH + H+ + 6-methyl-3-oxo-heptanoyl-ACP ⇌ NADP + 6-methyl-3-hydroxy-heptanoyl-ACP in the cytosol. 6-methyl-3-oxo-heptanoyl-ACP:NADP+ oxidoreductase (EC 1.1.1.0), encoded by PSF113_RS42990 and PSF113_RS47505 and PSF113_RS34480 and PSF113_RS34460 and PSF113_RS53535 and PSF113_RS34510 and PSF113_RS47990 and PSF113_RS47630 and PSF113_RS47545 and PSF113_RS51480 and PSF113_RS49350 and PSF113_RS47470 and PSF113_RS33710 and PSF113_RS41840 and PSF113_RS47530.
- NADH + H+ + 12-methyl-trans-tridec-2-enoyl-ACP → NAD + 12-methyl-tridecanoyl-ACP in the cytosol. 12-methyl-trans-tridec-2-enoyl-ACP:NAD+ oxidoreductase (A-specific) (EC 1.3.1.0), encoded by PSF113_RS48770 and PSF113_RS47570.
- Malonyl-acyl-carrierprotein- + 12-methyl-tridecanoyl-ACP → CO2 + ACP + 14-methyl-3-oxo-pentadecanoyl-ACP in the cytosol. 12-methyl-tridecanoyl-ACP:malonyl-[acyl-carrier-protein] C-acyltransferase (decarboxylating) (EC 2.3.1.0), encoded by PSF113_RS38190 and PSF113_RS51470 and PSF113_RS44220 and PSF113_RS37780.
- NADPH + H+ + 14-methyl-3-oxo-pentadecanoyl-ACP ⇌ NADP + 14-methyl-3-hydroxy-pentadecanoyl-ACP in the cytosol. 14-methyl-3-oxo-pentadecanoyl-ACP:NADP+ oxidoreductase (EC 1.1.1.0), encoded by PSF113_RS42990 and PSF113_RS47505 and PSF113_RS34480 and PSF113_RS34460 and PSF113_RS53535 and PSF113_RS34510 and PSF113_RS47990 and PSF113_RS47630 and PSF113_RS47545 and PSF113_RS51480 and PSF113_RS49350 and PSF113_RS47470 and PSF113_RS33710 and PSF113_RS41840 and PSF113_RS47530.
- H+ + Glycerol-3-phosphate + Palmitoyl-CoA → CoA + 1-hexadecanoyl-sn-glycerol 3-phosphate in the cytosol. glycerol-3-phosphate: acyl-coa acyltransferase (16:0) (EC 2.3.1.15), encoded by PSF113_RS35980 or (PSF113_RS57650 and PSF113_RS51490).
- Palmitoyl-CoA + 1-hexadecanoyl-sn-glycerol 3-phosphate → CoA + 1,2-dihexadecanoyl-sn-glycerol 3-phosphate in the cytosol. palmitoyl-1-acylglycerol-3-phosphate O-acyltransferase (EC 2.3.1.51), encoded by PSF113_RS56865 and PSF113_RS30270 and PSF113_RS37195 and PSF113_RS51230.
- ATP + CoA + fa11 → PPi + AMP + fa11coa in the cytosol. FACOAL170(ISO) (EC 6.2.1.3), encoded by PSF113_RS36915 and PSF113_RS45715 and PSF113_RS52080 and PSF113_RS39195 and PSF113_RS47635 and PSF113_RS45840 and PSF113_RS36920 and PSF113_RS46005.
- 24 UDP-N-acetylglucosamine + Stearoyllipoteichoic acid (n=24), linked, unsubstituted ⇌ 24 UDP + Stearoyllipoteichoic acid (n=24), linked, N-acetyl-D-glucosamine in the cytosol. stearoyl-lipoteichoic acid synthesis (n=24), linked, N-acetylglucosamine substituted (EC 2.7.8.-), encoded by PSF113_RS38725.
- ATP + CoA + fa3 → PPi + AMP + fa3coa in the cytosol. FACOAL150(ISO) (EC 6.2.1.3), encoded by PSF113_RS36915 and PSF113_RS52080 and PSF113_RS45715 and PSF113_RS39195 and PSF113_RS47635 and PSF113_RS45840 and PSF113_RS36920 and PSF113_RS46005.
- NAD + Dihydrolipoamide ⇌ NADH + H+ + Lipoamide in the cytosol. Dihydrolipoamide:NAD+ oxidoreductase (EC 1.8.1.4), encoded by PSF113_RS42255 or (PSF113_RS51935 and PSF113_RS60220).
- 24 UDP-N-acetylglucosamine + Isohexadecanoyllipoteichoic acid (n=24), linked, unsubstituted ⇌ 24 UDP + Isohexadecanoyllipoteichoic acid (n=24), linked, N-acetyl-D-glucosamine in the cytosol. isohexadecanoyl-lipoteichoic acid synthesis (n=24), linked, N-acetylglucosamine substituted (EC 2.7.8.-), encoded by PSF113_RS38725.
- NADH + H+ + 8-methyl-trans-non-2-enoyl-ACP → NAD + 8-methyl-nonanoyl-ACP in the cytosol. 8-methyl-trans-non-2-enoyl-ACP:NAD+ oxidoreductase (A-specific) (EC 1.3.1.0), encoded by PSF113_RS48770 and PSF113_RS47570.
- Malonyl-acyl-carrierprotein- + 8-methyl-nonanoyl-ACP → CO2 + ACP + 10-methyl-3-oxo-undecanoyl-ACP in the cytosol. 8-methyl-nonanoyl-ACP:malonyl-[acyl-carrier-protein] C-acyltransferase (decarboxylating) (EC 2.3.1.0), encoded by PSF113_RS38190 and PSF113_RS51470 and PSF113_RS44220 and PSF113_RS37780.
- NADPH + H+ + 10-methyl-3-oxo-undecanoyl-ACP ⇌ NADP + 10-methyl-3-hydroxy-undecanoyl-ACP in the cytosol. 10-methyl-3-oxo-undecanoyl-ACP:NADP+ oxidoreductase (EC 1.1.1.0), encoded by PSF113_RS42990 and PSF113_RS47505 and PSF113_RS34480 and PSF113_RS34460 and PSF113_RS53535 and PSF113_RS34510 and PSF113_RS47990 and PSF113_RS47545 and PSF113_RS47630 and PSF113_RS51480 and PSF113_RS49350 and PSF113_RS47470 and PSF113_RS33710 and PSF113_RS41840 and PSF113_RS47530.
- Phosphate + Glycogen ⇌ Glucose-1-phosphate + glycogen(n-1) in the cytosol. 1,4-alpha-glucan-branching enzyme, encoded by PSF113_RS32160.
- NADH + H+ + (2E)-Dodecenoyl-CoA → NAD + Lauroyl-CoA in the cytosol. acyl-CoA dehydrogenase (dodecanoyl-CoA), encoded by PSF113_RS47685 and PSF113_RS47695.
- H2O + 5-Hydroxyisourate → CO2 + H+ + Allantoin in the cytosol. rxn04133, no gene assigned.
- NADH + H+ + Nitrous oxide → H2O + NAD + N2 in the cytosol. Nitrogen:(NAD) oxidoreductase (N2O-forming) (EC 1.7.99.6), encoded by PSF113_RS45575 and PSF113_RS47760.
- H2O + Acetamide → NH3 + Acetate in the cytosol. Acetamide amidohydrolase (EC 3.5.1.4), encoded by PSF113_RS40750 and PSF113_RS35550 and PSF113_RS57725.
- 24 UDP-N-acetylglucosamine + Myristoyllipoteichoic acid (n=24), linked, unsubstituted ⇌ 24 UDP + Myristoyllipoteichoic acid (n=24), linked, N-acetyl-D-glucosamine in the cytosol. myristoyl-lipoteichoic acid synthesis (n=24), linked, N-acetylglucosamine substituted (EC 2.7.8.-), encoded by PSF113_RS38725.
- NADP + Protein dithiol ⇌ NADPH + H+ + Protein disulfide in the cytosol. protein-dithiol:NADP+ oxidoreductase (EC 1.8.1.8), encoded by PSF113_RS39215.
- H2O + Cystathionine → NH3 + Pyruvate + Homocysteine in the cytosol. Cystathionine L-homocysteine-lyase (deaminating) (EC 4.4.1.8), encoded by PSF113_RS45210.
- TPP + ALCTT ⇌ Pyruvate + 2-Hydroxyethyl-ThPP in the cytosol. 2-Acetolactate pyruvate-lyase (carboxylating) (EC 2.2.1.6), encoded by PSF113_RS55650 and PSF113_RS55655.
- 2-Oxobutyrate + 2-Hydroxyethyl-ThPP ⇌ TPP + 2-Aceto-2-hydroxybutanoate in the cytosol. (S)-2-Aceto-2-hydroxybutanoate pyruvate-lyase (carboxylating) (EC 2.2.1.6), encoded by PSF113_RS55650 and PSF113_RS55655.
- NADH + H+ + trans-Octodec-2-enoyl-ACP → NAD + Octodecanoyl-ACP in the cytosol. trans-Octodec-2-enoyl-ACP:NAD+ oxidoreductase (A-specific) (EC 1.3.1.0), encoded by PSF113_RS48770 and PSF113_RS47570.
- O2 + 2 Isobutyryl-CoA → 2 H2O + 2 Methacrylyl-CoA in the cytosol. 2-Methylpropanoyl-CoA:oxygen 2,3-oxidoreductase (EC 1.3.99.2), encoded by PSF113_RS44835 and PSF113_RS44825 and PSF113_RS54825 and PSF113_RS51615.
- 24 UDP-N-acetylglucosamine + Isotetradecanoyllipoteichoic acid (n=24), linked, unsubstituted ⇌ 24 UDP + Isotetradecanoyllipoteichoic acid (n=24), linked, N-acetyl-D-glucosamine in the cytosol. isotetradecanoyl-lipoteichoic acid synthesis (n=24), linked, N-acetylglucosamine substituted (EC 2.7.8.-), encoded by PSF113_RS38725.
- 2-Oxoglutarate + H+ + Isochorismate → CO2 + Pyruvate + SHCHC in the cytosol. menaquinone biosynthesis protein-related (EC 2.5.1.64, 4.1.1.71, 4.1.3.-), no gene assigned.
- Isopentenyldiphosphate + all-trans-Heptaprenyl diphosphate → PPi + H+ + Farnesylfarnesylgeraniol in the cytosol. rxn12008 (EC 2.5.1.-), no gene assigned.
- S-Adenosyl-L-methionine + Tetrahydropteroyltri-L-glutamate → S-Adenosyl-homocysteine + H+ + 5-Methyltetrahydropteroyltri-L-glutamate in the cytosol. Methyltransferase (EC 2.1.1.-), encoded by PSF113_RS54145.
- H2O + trdox + Peptide-L-methionine ⇌ trdrd + Peptide-L-methionine (R)-S-oxide in the cytosol. peptide-methionine:thioredoxin-disulfide S-oxidoreductase (EC 1.8.4.12), encoded by PSF113_RS39000.
- H2O2 + trdrd → 2 H2O + trdox in the cytosol. hydrogen peroxide reductase (thioredoxin) (EC 1.11.1.-), encoded by PSF113_RS39210 and PSF113_RS32725 and PSF113_RS59220 and PSF113_RS38565.
- S-Adenosyl-L-methionine + Putrescine → CO2 + 5-Methylthioadenosine + Spermidine in the cytosol. Spermidine synthase, no gene assigned.
- H+ + 5-Methylthioadenosine + L-Homoserine → H2O + S-Adenosyl-L-methionine in the cytosol. S-Adenosyl-L-methionine hydrolase (EC 3.3.1.2), no gene assigned.